blankName (saracardoso/Metabolic_Models): Sulfur metabolism
Organism: Homo sapiens
8 reactions and 7 genes.

1. MAR03861, EC 2.6.1.1
   3-sulfinoalanine + AKG + H+ → 3-sulfinylpyruvic acid + glutamate  (cytosol)
   Genes: GOT1

2. MAR03851
   3-sulfinylpyruvic acid + H2O → H+ + pyruvate + sulfite  (cytosol)

3. MAR03866
   3-sulfinylpyruvic acid + H2O → H+ + pyruvate + sulfite  (mitochondria)

4. MAR03915, EC 2.1.1.8
   SAM + THF → 5-methyl-THF + SAH  (cytosol)
   Genes: HNMT Closed in the default model.

5. MAR04084, EC 3.1.3.7
   H2O + PAP → AMP + Pi  (cytosol)
   Genes: BPNT2 or BPNT1
   Evidence: PMID 10224133

6. MAR04187, EC 3.1.3.7
   H2O + PAPS → adenylyl sulfate + Pi  (cytosol)
   Genes: BPNT2 or BPNT1
   Evidence: PMID 10224133

7. MAR04701, EC 1.5.8.4
   dimethylglycine + H+ + SAH → SAM + sarcosine  (cytosol)
   Genes: SARDH or DMGDH Closed in the default model.

8. MAR04840, EC 1.1.1.50
   H2O + H2S2O3 → 2 H+ + H2S + sulfate  (cytosol)
   Genes: AKR1C4 Closed in the default model.